One subsystem of bin.8.strict (franciscozorrilla/metaGEM), a genome-scale metabolic model of an organism or community that the file does not name: 59 reactions and 10 genes.
The model file names no subsystems; reactions are grouped by the subsystem or pathway that their identifiers have in BiGG, VMH, KEGG or MetaCyc, so a group may be only a fragment of its pathway.

1. 4 aminobenzoate extracellular to cytosol
   4-Aminobenzoate [extracellular space] <=> 4-Aminobenzoate [cytosol]

2. Adenosine transport in via proton symport
   Adenosine [extracellular space] + H+ [extracellular space] => Adenosine [cytosol] + H+ [cytosol]

3. Agmatine/putrescine antiporter (periplasm)
   Putrescine [cytosol] + Agmatine [periplasm] <=> Agmatine [cytosol] + Putrescine [periplasm]
   Genes: NODE_43_length_19866_cov_9_401242

4. AMP transport inout via proton symport
   AMP [extracellular space] + H+ [extracellular space] <=> AMP [cytosol] + H+ [cytosol]

5. L-arabinose transport via proton symport
   L-Arabinose [extracellular space] + H+ [extracellular space] <=> L-Arabinose [cytosol] + H+ [cytosol]

6. L asparagine reversible transport via proton symport
   L-Asparagine [extracellular space] + H+ [extracellular space] <=> L-Asparagine [cytosol] + H+ [cytosol]

7. Calcium efflux  via ABC system, EC 3.6.3, 3.6.3.8
   ATP [cytosol] + Calcium [cytosol] + H2O [cytosol] => ADP [cytosol] + H+ [cytosol] + Phosphate [cytosol] + Calcium [extracellular space]
   Genes: NODE_101_length_3071_cov_8_238064

8. Citrate transport via acetate antiport
   Acetate [cytosol] + Citrate [extracellular space] => Citrate [cytosol] + Acetate [extracellular space]

9. Citrate transport in via Mg complex
   Citrate [extracellular space] + H+ [extracellular space] + Magnesium [extracellular space] => Citrate [cytosol] + H+ [cytosol] + Magnesium [cytosol]

10. Citrate transport in via Mn complex
   Citrate [extracellular space] + H+ [extracellular space] + Mn2+ [extracellular space] => Citrate [cytosol] + H+ [cytosol] + Mn2+ [cytosol]

11. Citrate transport in via Zn complex
   Citrate [extracellular space] + H+ [extracellular space] + Zinc [extracellular space] => Citrate [cytosol] + H+ [cytosol] + Zinc [cytosol]

12. Chloride transport via proton antiport (2:1) (periplasm)
   H+ [cytosol] + 2 Chloride [extracellular space] <=> 2 Chloride [cytosol] + H+ [extracellular space]

13. CMP transport inout via proton symport
   CMP [extracellular space] + H+ [extracellular space] <=> CMP [cytosol] + H+ [cytosol]

14. COAt
   CoA [extracellular space] <=> CoA [cytosol]

15. Cys Gly transport in via symport
   Cys-Gly [extracellular space] + H+ [extracellular space] => Cys-Gly [cytosol] + H+ [cytosol]

16. Dodecanoate transport via proton symport
   Dodecanoate (n-C12:0) [periplasm] + H+ [periplasm] => Dodecanoate (n-C12:0) [cytosol] + H+ [cytosol]

17. Dextrin transport in via proton symport
   H+ [extracellular space] + Dextrin [extracellular space] => H+ [cytosol] + Dextrin [cytosol]

18. Iron (II) transport via ABC system
   ATP [cytosol] + H2O [cytosol] + Fe2+ [extracellular space] => ADP [cytosol] + Fe2+ [cytosol] + H+ [cytosol] + Phosphate [cytosol]
   Genes: NODE_30_length_26670_cov_8_741011

19. Iron (III) transport via ABC system, EC 3.6.3.30
   ATP [cytosol] + H2O [cytosol] + Fe3+ [extracellular space] => ADP [cytosol] + Fe3+ [cytosol] + H+ [cytosol] + Phosphate [cytosol]
   Genes: NODE_30_length_26670_cov_8_741011

20. Folate transport via proton simport
   H+ [extracellular space] + Folate [extracellular space] <=> H+ [cytosol] + Folate [cytosol]

21. Formate transport out via proton antiport
   Formate [cytosol] + H+ [extracellular space] => H+ [cytosol] + Formate [extracellular space]

22. Fumarate reversible transport via symport
   Fumarate [extracellular space] + H+ [extracellular space] <=> Fumarate [cytosol] + H+ [cytosol]

23. D-glucuronate transport via proton symport, reversible
   D-Glucuronate [extracellular space] + H+ [extracellular space] <=> D-Glucuronate [cytosol] + H+ [cytosol]

24. Glucan transport via ATP transporter
   ATP [cytosol] + H2O [cytosol] + Beta-1,3/1,4-glucan (Barley, n=6, Glc beta1->3,4 Glc) [extracellular space] => ADP [cytosol] + H+ [cytosol] + Phosphate [cytosol] + Beta-1,3/1,4-glucan (Barley, n=6, Glc beta1->3,4 Glc) [cytosol]

25. Glucan transport via ATP transporter
   ATP [cytosol] + H2O [cytosol] + Beta-1,3/1,4-glucan (Barley, n=4, Glc beta1->3,4 Glc) [extracellular space] => ADP [cytosol] + H+ [cytosol] + Phosphate [cytosol] + Beta-1,3/1,4-glucan (Barley, n=4, Glc beta1->3,4 Glc) [cytosol]

26. Glycogen transport in
   Glycogen [extracellular space] => Glycogen [cytosol]

27. GMP transport inout via proton symport
   GMP [extracellular space] + H+ [extracellular space] <=> GMP [cytosol] + H+ [cytosol]

28. Hexadecanoate transport via proton symport
   H+ [periplasm] + Hexadecanoate (n-C16:0) [periplasm] => H+ [cytosol] + Hexadecanoate (n-C16:0) [cytosol]

29. Heme transport via ABC system, EC 3.6.3.41
   ATP [cytosol] + H2O [cytosol] + Protoheme [extracellular space] => ADP [cytosol] + H+ [cytosol] + Protoheme [cytosol] + Phosphate [cytosol]

30. L histidine reversible transport via proton symport
   H+ [extracellular space] + L-Histidine [extracellular space] <=> H+ [cytosol] + L-Histidine [cytosol]
   Genes: NODE_43_length_19866_cov_9_401242

31. L isoleucine reversible transport via proton symport
   H+ [extracellular space] + L-Isoleucine [extracellular space] <=> H+ [cytosol] + L-Isoleucine [cytosol]

32. Inositol transport in via proton symport
   H+ [extracellular space] + Myo-Inositol [extracellular space] <=> H+ [cytosol] + Myo-Inositol [cytosol]

33. Potassium transport via uniport (facilitated diffusion)
   Potassium [extracellular space] => Potassium [cytosol]

34. Lactose transport via ABC system (import)
   ATP [cytosol] + H2O [cytosol] + Lactose [extracellular space] => ADP [cytosol] + H+ [cytosol] + Lactose [cytosol] + Phosphate [cytosol]
   Genes: NODE_62_length_10382_cov_7_154256

35. Laminoribiose transport via ABC-transporter
   ATP [cytosol] + H2O [cytosol] + Laminaribiose [extracellular space] => ADP [cytosol] + H+ [cytosol] + Phosphate [cytosol] + Laminaribiose [cytosol]

36. Maltose transport via ABC system, EC 3.6.3.19
   ATP [cytosol] + H2O [cytosol] + Maltose [extracellular space] => ADP [cytosol] + H+ [cytosol] + Maltose [cytosol] + Phosphate [cytosol]
   Genes: NODE_108_length_2633_cov_3_487975 and NODE_119_length_1957_cov_2_147213

37. MALTHPabc
   ATP [cytosol] + H2O [cytosol] + Maltoheptaose [extracellular space] => ADP [cytosol] + H+ [cytosol] + Maltoheptaose [cytosol] + Phosphate [cytosol]

38. Octadecanoate transport via proton symport
   H+ [periplasm] + Octadecanoate (n-C18:0) [periplasm] => H+ [cytosol] + Octadecanoate (n-C18:0) [cytosol]

39. Octadecenoate transport via proton symport
   H+ [periplasm] + Octadecenoate (n-C18:1) [periplasm] => H+ [cytosol] + Octadecenoate (n-C18:1) [cytosol]

40. Pdima translocase
   Phthiocerol dimycocerosate A (Mtb) [cytosol] => Phthiocerol dimycocerosate A (Mtb) [extracellular space]

41. L phenylalanine reversible transport via proton symport
   H+ [extracellular space] + L-Phenylalanine [extracellular space] <=> H+ [cytosol] + L-Phenylalanine [cytosol]
   Genes: NODE_43_length_19866_cov_9_401242

42. Phosphate transport via ABC system, EC 3.6.3.27
   ATP [cytosol] + H2O [cytosol] + Phosphate [extracellular space] => ADP [cytosol] + H+ [cytosol] + 2 Phosphate [cytosol]
   Genes: NODE_12_length_38603_cov_8_327410

43. Raffinose transport in via proton symport
   H+ [extracellular space] + Raffinose [extracellular space] => H+ [cytosol] + Raffinose [cytosol]

44. Riboflavin transport in via proton symport
   H+ [extracellular space] + Riboflavin [extracellular space] => H+ [cytosol] + Riboflavin [cytosol]

45. L-serine transport via ABC system (periplasm)
   ATP [cytosol] + H2O [cytosol] + L-Serine [periplasm] => ADP [cytosol] + H+ [cytosol] + Phosphate [cytosol] + L-Serine [cytosol]
   Genes: NODE_60_length_10802_cov_9_139481

46. Sulfate transport in via proton symport
   H+ [extracellular space] + Sulfate [extracellular space] => H+ [cytosol] + Sulfate [cytosol]

47. Sulfur diffusion
   Sulfur [extracellular space] <=> Sulfur [cytosol]
   Genes: none (spontaneous)

48. Sucrose transport via PEP:Pyr PTS
   Phosphoenolpyruvate [cytosol] + Sucrose [extracellular space] => Pyruvate [cytosol] + Sucrose 6-phosphate [cytosol]

49. L threonine reversible transport via proton symport
   H+ [extracellular space] + L-Threonine [extracellular space] <=> H+ [cytosol] + L-Threonine [cytosol]

50. L tryptophan reversible transport via proton symport
   H+ [extracellular space] + L-Tryptophan [extracellular space] <=> H+ [cytosol] + L-Tryptophan [cytosol]
   Genes: NODE_43_length_19866_cov_9_401242

51. Tetradecanoate transport via proton symport
   H+ [periplasm] + Tetradecanoate (n-C14:0) [periplasm] => H+ [cytosol] + Tetradecanoate (n-C14:0) [cytosol]

52. L tyrosine reversible transport via proton symport
   H+ [extracellular space] + L-Tyrosine [extracellular space] <=> H+ [cytosol] + L-Tyrosine [cytosol]
   Genes: NODE_43_length_19866_cov_9_401242

53. Xylotriose ABC transport
   ATP [cytosol] + H2O [cytosol] + Xylotriose [extracellular space] => ADP [cytosol] + H+ [cytosol] + Phosphate [cytosol] + Xylotriose [cytosol]

54. Xylobiose ABC transport
   ATP [cytosol] + H2O [cytosol] + Xylobiose [extracellular space] => ADP [cytosol] + H+ [cytosol] + Phosphate [cytosol] + Xylobiose [cytosol]

55. D-xylose transport in via proton symport
   H+ [extracellular space] + D-Xylose [extracellular space] => H+ [cytosol] + D-Xylose [cytosol]
   Genes: NODE_17_length_36371_cov_8_740335

56. Citrate transport in via Co complex
   Citrate [extracellular space] + Co2+ [extracellular space] + H+ [extracellular space] => Citrate [cytosol] + Co2+ [cytosol] + H+ [cytosol]

57. Cobalt (Co+2) transport via diffusion (extracellular to cytoplasm)
   Co2+ [cytosol] <=> Co2+ [extracellular space]

58. Copper transport via ABC system, EC 3.6.3.4
   ATP [cytosol] + H2O [cytosol] + Cu2+ [extracellular space] => ADP [cytosol] + Cu2+ [cytosol] + H+ [cytosol] + Phosphate [cytosol]

59. Copper export via ATPase, EC 3.6.3.4
   ATP [cytosol] + Cu2+ [cytosol] + H2O [cytosol] => ADP [cytosol] + H+ [cytosol] + Phosphate [cytosol] + Cu2+ [extracellular space]
   Genes: NODE_65_length_9863_cov_6_939233

Subsystem: Transport